output_pathwaytools_LF82 (PaulineGHG/aucomana): superpathway of 5-aminoimidazole ribonucleotide biosynthesis
Organism: an organism or community that the file does not name
5 reactions and 5 genes.

reaction | equation | compartment | EC | gene rule | PMID
Phosphoribosylamine--glycine ligase | glycine + 5-phospho-β-D-ribosylamine + ATP => H+ + ADP + phosphate + N1-(5-phospho-β-D-ribosyl)glycinamide | cytosol | - | LF82_1776 | -
Phosphoribosylglycinamide formyltransferase 2 | N1-(5-phospho-β-D-ribosyl)glycinamide + formate + ATP => H+ + N2-formyl-N1-(5-phospho-β-D-ribosyl)glycinamide + ADP + phosphate | cytosol | - | LF82_1785 | -
Phosphoribosylformylglycinamidine synthase | ATP + L-glutamine + N2-formyl-N1-(5-phospho-β-D-ribosyl)glycinamide + H2O => H+ + L-glutamate + ADP + phosphate + 2-(formamido)-N1-(5-phospho-β-D-ribosyl)acetamidine | cytosol | - | LF82_1781 | -
Phosphoribosylformylglycinamidine cyclo-ligase | ATP + 2-(formamido)-N1-(5-phospho-β-D-ribosyl)acetamidine => H+ + ADP + phosphate + 5-amino-1-(5-phospho-β-D-ribosyl)imidazole | cytosol | - | LF82_1782 | -
Amidophosphoribosyltransferase | 5-phospho-β-D-ribosylamine + L-glutamate + diphosphate <=> 5-phospho-α-D-ribose 1-diphosphate + L-glutamine + H2O | cytosol | - | LF82_1778 | -

Genes: LF82_1782, LF82_1781, LF82_1785, LF82_1776, LF82_1778